flavin biosynthesis I (bacteria and plants) in an organism or community that the file does not name
Subsystem of Generated from BioCyc Pathway/Genome Database (SystemsBioinformatics/pub-data), a genome-scale metabolic model of an organism or community that the file does not name. It holds 9 reactions and 6 genes.

1. 3,4-Dihydroxy-2-butanone 4-phosphate synthase, EC 4.1.99.12
   D-ribulose 5-phosphate → 1-deoxy-L-glycero-tetrulose 4-phosphate + formate + H+  (CCO-CYTOSOL)
   Genes: (BP3484) or (BP0471)
   Note: BIOCYC: DIOHBUTANONEPSYN-RXN

2. 6,7-Dimethyl-8-(1-D-ribityl)lumazine:6,7-dimethyl-8-(1-D-ribityl), EC 2.5.1.78
   5-amino-6-(D-ribitylamino)uracil + 1-deoxy-L-glycero-tetrulose 4-phosphate → 6,7-dimethyl-8-(1-D-ribityl)lumazine + phosphate + H+ + 2 H2O  (CCO-CYTOSOL)
   Genes: BP3485
   Note: BIOCYC: LUMAZINESYN-RXN

3. 6,7-Dimethyl-8-(1-D-ribityl)lumazine:6,7-dimethyl-8-(1-D-ribityl), EC 2.5.1.9
   2 6,7-dimethyl-8-(1-D-ribityl)lumazine + H+ → riboflavin + 5-amino-6-(D-ribitylamino)uracil  (CCO-CYTOSOL)
   Genes: (BP2874) or (BP3485)
   Note: BIOCYC: RIBOFLAVIN-SYN-RXN

4. ATP:riboflavin 5'-phosphotransferase, EC 2.7.1.26
   riboflavin + ATP → FMN + ADP + H+  (CCO-CYTOSOL)
   Genes: BP1754
   Note: BIOCYC: RIBOFLAVINKIN-RXN

5. ATP:FMN adenylyltransferase, EC 2.7.7.2
   FMN + ATP + H+ → FAD + diphosphate  (CCO-CYTOSOL)
   Genes: BP1754
   Note: BIOCYC: FADSYN-RXN

6. GTP 7,8-8,9-dihydrolase (pyrophosphate-forming), EC 3.5.4.25
   GTP + 3 H2O → 2,5-diamino-6-(5-phospho-D-ribosylamino)pyrimidin-4(3H)-one + formate + diphosphate + 2 H+  (CCO-CYTOSOL)
   Genes: BP3484
   Note: BIOCYC: GTP-CYCLOHYDRO-II-RXN

7. 2,5-Diamino-6-hydroxy-4-(5-phosphoribosylamino)-pyrimidine, EC 3.5.4.26
   2,5-diamino-6-(5-phospho-D-ribosylamino)pyrimidin-4(3H)-one + H+ + H2O → 5-amino-6-(5-phospho-D-ribosylamino)uracil + ammonium  (CCO-CYTOSOL)
   Genes: BP2948
   Note: BIOCYC: RIBOFLAVINSYNDEAM-RXN

8. 5-amino-6-(5-phosphoribitylamino)uracil:NADP+ 1'-oxidoreductase, EC 1.1.1.193
   5-amino-6-(5-phospho-D-ribosylamino)uracil + NADPH + H+ → 5-amino-6-(5-phospho-D-ribitylamino)uracil + NADP+  (CCO-CYTOSOL)
   Note: BIOCYC: RIBOFLAVINSYNREDUC-RXN

9. pyrimidine phosphatase, EC 3.1.3.104
   5-amino-6-(5-phospho-D-ribitylamino)uracil + H2O → 5-amino-6-(D-ribitylamino)uracil + phosphate  (CCO-CYTOSOL)
   Note: BIOCYC: RIBOPHOSPHAT-RXN

Genes: BP3484, BP0471, BP3485, BP1754, BP2948, BP2874